Cardiolipin Biosynthesis CL(18:1(9Z)/18:0/22:5(7Z,10Z,13Z,16Z,19Z)/22:5(4Z,7Z,10Z,13Z,16Z)) (SMP0094448, PW095469)

Organism: Rattus norvegicus
Category: Metabolic

Reactions and transport:
1. NADH + Dihydroxyacetone phosphate + Hydrogen Ion => NAD + Glycerol 3-phosphate; catalysed by Glycerol-3-phosphate dehydrogenase [NAD(+)], cytoplasmic (Gpd1l)
2. Oleoyl-CoA + Glycerol 3-phosphate => Coenzyme A + LPA(18:1(9Z)/0:0); catalysed by Glycerol-3-phosphate acyltransferase 2, mitochondrial (Gpat2)
3. LPA(18:1(9Z)/0:0) + Stearoyl-CoA => Coenzyme A + PA(18:1(9Z)/18:0); catalysed by 1-acylglycerol-3-phosphate O-acyltransferase 1
4. Transport: PA(18:1(9Z)/18:0) [Mitochondrial Outer Membrane] => PA(18:1(9Z)/18:0) [Mitochondrial Inner Membrane]
5. Cytidine triphosphate + PA(18:1(9Z)/18:0) => CDP-DG(18:1(9Z)/18:0) + Pyrophosphate; catalysed by Phosphatidate cytidylyltransferase (Cds2); EC 2.7.7.41
6. CDP-DG(18:1(9Z)/18:0) + Glycerol 3-phosphate => Cytidine monophosphate + PGP(18:1(9Z)/18:0); catalysed by CDP-diacylglycerol--glycerol-3-phosphate 3-phosphatidyltransferase (Pgs1); EC 2.7.8.5
7. Water + PGP(18:1(9Z)/18:0) => PG(18:1(9Z)/18:0) + Phosphate; catalysed by Phosphatidylglycerophosphatase and protein-tyrosine phosphatase 1 (Ptpmt1)
8. PG(18:1(9Z)/18:0) + CDP-DG(22:5(7Z,10Z,13Z,16Z,19Z)/22:5(4Z,7Z,10Z,13Z,16Z)) => Cytidine monophosphate + CL(18:1(9Z)/18:0/22:5(7Z,10Z,13Z,16Z,19Z)/22:5(4Z,7Z,10Z,13Z,16Z)); catalysed by Cardiolipin synthase (CMP-forming) (Crls1)

Linked pathways:
Glycolysis via Dihydroxyacetone phosphate

Proteins:
Phosphatidate cytidylyltransferase (Cds2, G3V8W2); Phosphatidylglycerophosphatase and protein-tyrosine phosphatase 1 (Ptpmt1, G3V7B6); CDP-diacylglycerol--glycerol-3-phosphate 3-phosphatidyltransferase (Pgs1, D4A5W8); Cardiolipin synthase (CMP-forming) (Crls1, Q5U2V5); Glycerol-3-phosphate dehydrogenase [NAD(+)] (Gpd1l, D3ZAP9); Glycerol-3-phosphate acyltransferase 2, mitochondrial (Gpat2, D3ZI76); 1-acylglycerol-3-phosphate O-acyltransferase 1

Metabolites:
CDP-DG(18:1(9Z)/18:0); CDP-DG(22:5(7Z,10Z,13Z,16Z,19Z)/22:5(4Z,7Z,10Z,13Z,16Z)); CL(18:1(9Z)/18:0/22:5(7Z,10Z,13Z,16Z,19Z)/22:5(4Z,7Z,10Z,13Z,16Z)); Coenzyme A; Cytidine monophosphate; Cytidine triphosphate; Dihydroxyacetone phosphate; Glycerol 3-phosphate; Hydrogen Ion; LPA(18:1(9Z)/0:0); NAD; NADH; Oleoyl-CoA; PA(18:1(9Z)/18:0); PG(18:1(9Z)/18:0); PGP(18:1(9Z)/18:0); Phosphate; Pyrophosphate; Stearoyl-CoA; Water

Description:
Cardiolipin (CL) is an important component of the inner mitochondrial membrane where it constitutes about 20% of the total lipid composition. It is essential for the optimal function of numerous enzymes that are involved in mitochondrial energy metabolism (Wikipedia). Cardiolipin biosynthesis occurs mainly in the mitochondria, but there also exists an alternative synthesis route for CDP-diacylglycerol that takes place in the endoplasmic reticulum. This second route may supplement this pathway. All membrane-localized enzymes are coloured dark green in the image. First, dihydroxyacetone phosphate (or glycerone phosphate) from glycolysis is used by the cytosolic enzyme glycerol-3-phosphate dehydrogenase [NAD(+)] to synthesize sn-glycerol 3-phosphate. Second, the mitochondrial outer membrane enzyme glycerol-3-phosphate acyltransferase esterifies an acyl-group to the sn-1 position of sn-glycerol 3-phosphate to form 1-acyl-sn-glycerol 3-phosphate (lysophosphatidic acid or LPA). Third, the enzyme 1-acyl-sn-glycerol-3-phosphate acyltransferase converts LPA into phosphatidic acid (PA or 1,2-diacyl-sn-glycerol 3-phosphate) by esterifying an acyl-group to the sn-2 position of the glycerol backbone. PA is then transferred to the inner mitochondrial membrane to continue cardiolipin synthesis. Fourth, magnesium-dependent phosphatidate cytidylyltransferase catalyzes the conversion of PA into CDP-diacylglycerol. Fifth, CDP-diacylglycerol--glycerol-3-phosphate 3-phosphatidyltransferase synthesizes phosphatidylglycerophosphate (PGP). Sixth, phosphatidylglycerophosphatase and protein-tyrosine phosphatase dephosphorylates PGP to form phosphatidylglycerol (PG). Last, cardiolipin synthase catalyzes the synthesis of cardiolipin by transferring a phosphatidyl group from a second CDP-diacylglycerol to PG. It requires a divalent metal cation cofactor.